denitrification_state (tracykuper/mimics): Folate biosynthesis
Organism: Pseudomonas aeruginosa UCBPP-PA14
9 reactions and 11 genes.

1. GTP cyclohydrolase I, EC 3.5.4.16
   H2O + GTP => Formate + H+ + 7,8-Dihydroneopterin 3'-triphosphate  (default)
   Genes: folE1 or folE2

2. Alkaline phosphatase  Dihydroneopterin, EC 3.1.3.1
   3 H2O + 7,8-Dihydroneopterin 3'-triphosphate => 3 Phosphate + 3 H+ + Dihydroneopterin  (default)
   Genes: phoA

3. DHNPA, EC 4.1.2.25
   Dihydroneopterin => Glycolaldehyde + 6-hydroxymethyl dihydropterin  (default)
   Genes: folB

4. 2-amino-4-hydroxy-6-hydroxymethyldihydropteridine diphosphokinase, EC 2.7.6.3
   ATP + 6-hydroxymethyl dihydropterin => AMP + 2-Amino-4-hydroxy-6-hydroxymethyl-7-8-dihydropteridinediphosphate  (default)
   Genes: folk or folK

5. FOLD3, EC 2.5.1.15
   ABEE + 2-Amino-4-hydroxy-6-hydroxymethyl-7-8-dihydropteridinediphosphate => PPi + Dihydropteroate  (default)
   Genes: folP

6. Dihydrofolate synthase, EC 6.3.2.12, 6.3.2.17
   ATP + L-Glutamate + Dihydropteroate => ADP + Phosphate + H+ + Dihydrofolate  (default)
   Genes: folC

7. Dihydrofolate reductase, EC 1.5.1.3
   NADPH + H+ + Dihydrofolate => NADP + Tetrahydrofolate  (default)
   Genes: folA

8. 4-amino-4-deoxychorismate synthase, EC 2.6.1.85
   L-Glutamine + Chorismate => L-Glutamate + ADC  (default)
   Genes: pabB

9. 4-aminobenzoate synthase, EC 4.1.3.38
   ADC => Pyruvate + H+ + ABEE  (default)
   Genes: pabC

Genes: folA, folk, folK, folE1, folE2, folB, pabB, pabC, folC, phoA, folP